Glycosaminoglycan degradation in Staphylococcus pseudintermedius (strain ED99)
Subsystem of Path2Models BMID000000142401, a genome-scale metabolic model of Staphylococcus pseudintermedius (strain ED99). It holds 2 reactions and 1 gene.
The model assigns no subsystems; reactions are grouped by the KEGG pathway of their KEGG reaction, so a group may be only a fragment of its pathway. Arrows are two-way because the pipeline did not curate directions.

1. R07809_c (MNXR17571_i), EC 3.2.1.52
   H2O + MNXM9280 <=> N-acetyl-D-galactosamine + MNXM9325  (intracellular)
   Genes: SPSE_0127

2. R07810_c (MNXR17572_i), EC 3.2.1.52
   H2O + MNXM7904 <=> N-acetyl-D-galactosamine + MNXM9325  (intracellular)
   Genes: SPSE_0127